1321940.5 (emmamglass/PATHGENN): Selenocompound metabolism
Organism: Helicobacter pylori UM066
6 reactions and 13 genes.
The model file names no subsystems; reactions are grouped by the subsystem or pathway that their identifiers have in BiGG, VMH, KEGG or MetaCyc, so a group may be only a fragment of its pathway.
Gene identifiers with a prefix, such as hpyu:K751_00180, appear to be sequence matches in KEGG and can belong to other species.

- Selenophosphate + L-Seryl-tRNA(Sec) <-> Phosphate + L-Selenocysteinyl-tRNA(Sec) + 2 H+ in the cytosol. Selenocysteine synthase (EC 2.9.1.1), encoded by hpyu:K751_00180.
- Selenate + ATP <-> PPi + Adenylylselenate in the cytosol. ATP:selenate adenylyltransferase (EC 2.7.7.4), encoded by pmob:HG718_01310 or ccoi:YSU_00810 or bra:BRADO1063 or fla:SY85_11130 or brk:CWS35_01960 or ahu:A6A40_03165.
- Selenite + 3 NADPH + 4 H+ <-> Selenide + 3 H2O + 3 NADP in the cytosol. Hydrogen selenide:NADP+ oxidoreductase (EC 1.8.1.-, 1.8.1.9), encoded by hpyu:K751_01800 or tsh:Tsac_0928 or hpyu:K751_04845 or mhad:B586_16720.
- Methylselenic acid + 2 NADPH + 3 H+ <-> Methaneselenol + 2 H2O + 2 NADP in the cytosol. methaneselenol:NADP+ oxidoreductase (EC 1.8.1.9), encoded by hpyu:K751_01800 or tsh:Tsac_0928 or hpyu:K751_04845 or mhad:B586_16720.
- Selenocystathionine + H2O <-> NH3 + Pyruvate + Selenohomocysteine in the cytosol. Selenocystathionine L-homocysteine-lyase (deaminating) (EC 4.4.1.8), encoded by hpyu:K751_07100.
- 5-Methyltetrahydropteroyltri-L-glutamate + Selenohomocysteine <-> Tetrahydropteroyltri-L-glutamate + Selenomethionine in the cytosol. 5-methyltetrahydropteroyltri-L-glutamate:L-selenohomocysteine Se-methyltransferase (EC 2.1.1.13, 2.1.1.14), encoded by daa:AKL17_2636.